AGORA2 Streptococcus mutans 5SM3: Histidine metabolism
Organism: Streptococcus mutans 5SM3
15 reactions and 16 genes.

reaction | equation | compartment | EC | gene rule | PMID
ATP phosphoribosyltransferase | ATP + 5-Phospho-alpha-D-ribose 1-diphosphate => Diphosphate + 1-(5-Phosphoribosyl)-ATP | cytosol | 2.4.2.17 | 857142.3.726_2.peg | -
phosphoribosyl-ATP pyrophosphatase | H2O + 1-(5-Phosphoribosyl)-ATP => H+ + Diphosphate + 1-(5-Phosphoribosyl)-AMP | cytosol | 3.6.1.31 | 857142.3.1868_4.peg | -
phosphoribosyl-AMP cyclohydrolase | H2O + 1-(5-Phosphoribosyl)-AMP => 1-(5-Phosphoribosyl)-5-[(5-phosphoribosylamino)methylideneamino]imidazole-4-carboxamide | cytosol | 3.5.4.19 | 857142.3.1867_5.peg | -
1-(5-phosphoribosyl)-5-[(5-phosphoribosylamino)methylideneamino)imidazole-4-carboxamide isomerase | 1-(5-Phosphoribosyl)-5-[(5-phosphoribosylamino)methylideneamino]imidazole-4-carboxamide <=> 5-[(5-phospho-1-deoxyribulos-1-ylamino)methylideneamino]-1-(5-phosphoribosyl)imidazole-4-carboxamide | cytosol | 5.3.1.16 | 857142.3.1865_6.peg | -
Imidazole-glycerol-3-phosphate synthase | L-glutamine + 5-[(5-phospho-1-deoxyribulos-1-ylamino)methylideneamino]-1-(5-phosphoribosyl)imidazole-4-carboxamide => 5-Amino-1-(5-Phospho-D-ribosyl)imidazole-4-carboxamide + D-erythro-1-(Imidazol-4-yl)glycerol 3-phosphate + L-glutamate + H+ | cytosol | 2.4.2.- | 857142.3.732_7.peg | -
imidazoleglycerol-phosphate dehydratase | D-erythro-1-(Imidazol-4-yl)glycerol 3-phosphate => H2O + 3-(Imidazol-4-yl)-2-oxopropyl phosphate | cytosol | 4.2.1.19 | 857142.3.730_8.peg | -
Histidinol-phosphate aminotransferase (EC 2.6.1.9) | 2-Oxoglutarate + L-Histidinol phosphate <=> L-glutamate + 3-(Imidazol-4-yl)-2-oxopropyl phosphate | cytosol | 2.6.1.9 | 857142.3.725_9.peg | -
formimidoylglutamase | N-Formimidoyl-L-glutamate + H2O + H+ => Formamide + L-glutamate | cytosol | 3.5.3.8 | SMU50_RS03535 | -
histidinol-phosphatase | H2O + L-Histidinol phosphate => L-Histidinol + phosphate | cytosol | 3.1.3.15 | 857142.3.827_11.peg | -
histidinol dehydrogenase | H2O + L-Histidinol + 2 NAD+ => 3 H+ + L-histidine + 2 NADH | cytosol | 1.1.1.23 | 857142.3.728_15.peg | -
Histidine Decarboxylase | H+ + L-histidine => CO2 + Histamine | cytosol | 4.1.1.22, 4.1.1.28 | SMU50_RS01925 or WP_002279384.1 | -
L-histidinol:NAD+ oxidoreductase | L-Histidinol + NAD+ <=> H+ + L-Histidinal + NADH | cytosol | - | (SMU50_RS05775 or WP_002279051.1) or (WP_002279051.1 or SMU50_RS05775) | -
L-histidinal:NAD+ oxidoreductase | H2O + L-Histidinal + NAD+ => 2 H+ + L-histidine + NADH | cytosol | - | (SMU50_RS05775 or WP_002279051.1) or (WP_002279051.1 or SMU50_RS05775) | -
iad[c] amidohydrolase | H2O + Indole-3-acetamide => indole-3-acetate + Ammonium | cytosol | 3.5.1.4 | SMU50_RS05575 | -
N-Formyl-L-aspartate amidohydrolase | H2O + N-Formyl-L-aspartate <=> L-aspartate + Formate | cytosol | - | SMU50_RS01610 | -